One subsystem of AGORA2 Acinetobacter lwoffii TG19636, a genome-scale metabolic model of Acinetobacter lwoffii TG19636, version 2.01: 19 reactions and 7 genes.

1. alpha-amino acid:NAD+ oxidoreductase (deaminating)
   alpha-Amino acid + Water + Nicotinamide adenine dinucleotide ⇌ 2-Oxocarboxylate + Nicotinamide adenine dinucleotide - reduced + Ammonium  (cytosol)
   Genes: WP_004279649.1

2. Hydrolysis of L-alanyl-L-aspartate, EC 3.4.11.23
   L-alanyl-L-aspartate + Water ⇌ L-alanine + L-aspartate  (cytosol)
   Genes: (map or B799_RS0100605 or WP_004278735.1 or B799_RS0104055) or B799_RS0117800 or B799_RS0108565
   MetaNetX MNXR63966

3. Hydrolysis of L-alanyl-L-glutamine, EC 3.4.11.23
   L-alanyl-L-glutamine + Water ⇌ L-alanine + L-glutamine  (cytosol)
   Genes: (WP_004278735.1 or B799_RS0104055 or map or B799_RS0100605) or B799_RS0117800 or B799_RS0108565
   MetaNetX MNXR63967

4. Hydrolysis of L-alanyl-L-glutamate, EC 3.4.11.23
   L-alanyl-L-glutamate + Water ⇌ L-alanine + L-glutamate  (cytosol)
   Genes: (WP_004278735.1 or B799_RS0104055 or map or B799_RS0100605) or B799_RS0117800 or B799_RS0108565
   MetaNetX MNXR46338

5. Hydrolysis of L-alanylglycine, EC 3.4.11.23
   L-alanylglycine + Water ⇌ L-alanine + Glycine  (cytosol)
   Genes: (WP_004278735.1 or B799_RS0104055 or map or B799_RS0100605) or B799_RS0117800 or B799_RS0108565
   MetaNetX MNXR63968

6. Hydrolysis of L-alanyl-L-histidine, EC 3.4.11.23
   L-alanyl-L-histidine + Water ⇌ L-alanine + L-histidine  (cytosol)
   Genes: (B799_RS0104055 or WP_004278735.1 or B799_RS0100605 or map) or B799_RS0117800 or B799_RS0108565
   MetaNetX MNXR63969

7. Hydrolysis of L-alanyl-L-leucine, EC 3.4.11.23
   L-alanyl-L-leucine + Water ⇌ L-alanine + L-leucine  (cytosol)
   Genes: (B799_RS0100605 or map or B799_RS0104055 or WP_004278735.1) or B799_RS0117800 or B799_RS0108565
   MetaNetX MNXR14387

8. Hydrolysis of L-alanyl-L-threonine, EC 3.4.11.23
   L-alanyl-L-threonine + Water ⇌ L-alanine + L-threonine  (cytosol)
   Genes: (B799_RS0104055 or WP_004278735.1 or B799_RS0100605 or map) or B799_RS0117800 or B799_RS0108565
   MetaNetX MNXR80879

9. Hydrolysis of L-methionyl-L-alanine, EC 3.4.11.23
   Water + L-methionyl-L-alanine ⇌ L-alanine + L-methionine  (cytosol)
   Genes: (map or B799_RS0100605 or WP_004278735.1 or B799_RS0104055) or B799_RS0117800 or B799_RS0108565
   MetaNetX MNXR80876

10. Hydrolysis of Glycyl-L-methionine, EC 3.4.11.23
   Glycyl-L-methionine + Water ⇌ Glycine + L-methionine  (cytosol)
   Genes: (map or B799_RS0100605 or WP_004278735.1 or B799_RS0104055) or B799_RS0117800 or B799_RS0108565
   MetaNetX MNXR63965

11. Hydrolysis of Glycyl-L-asparagine, EC 3.4.11.23
   Glycyl-L-asparagine + Water ⇌ L-asparagine + Glycine  (cytosol)
   Genes: (B799_RS0104055 or WP_004278735.1 or B799_RS0100605 or map) or B799_RS0117800 or B799_RS0108565
   MetaNetX MNXR63971

12. Hydrolysis of Glycyl-L-aspartate, EC 3.4.11.23
   Glycyl-L-aspartate + Water ⇌ L-aspartate + Glycine  (cytosol)
   Genes: (B799_RS0104055 or WP_004278735.1 or B799_RS0100605 or map) or B799_RS0117800 or B799_RS0108565
   MetaNetX MNXR63975

13. Hydrolysis of Glycyl-L-glutamine, EC 3.4.11.23
   Glycyl-L-glutamine + Water ⇌ L-glutamine + Glycine  (cytosol)
   Genes: (B799_RS0100605 or map or B799_RS0104055 or WP_004278735.1) or B799_RS0117800 or B799_RS0108565
   MetaNetX MNXR63972

14. Hydrolysis of Glycyl-L-glutamate, EC 3.4.11.23
   Glycyl-L-glutamate + Water ⇌ L-glutamate + Glycine  (cytosol)
   Genes: (map or B799_RS0100605 or WP_004278735.1 or B799_RS0104055) or B799_RS0117800 or B799_RS0108565
   MetaNetX MNXR63973

15. Hydrolysis of Glycylleucine, EC 3.4.11.2
   Glycylleucine + Water ⇌ Glycine + L-leucine  (cytosol)
   Genes: (B799_RS0100605 or map or B799_RS0104055 or WP_004278735.1) or B799_RS0117800 or B799_RS0108565
   MetaNetX MNXR100349

16. Hydrolysis of Glycylphenylalanine, EC 3.4.11.2
   Glycylphenylalanine + Water ⇌ Glycine + L-phenylalanine  (cytosol)
   Genes: (B799_RS0100605 or map or B799_RS0104055 or WP_004278735.1) or B799_RS0117800 or B799_RS0108565
   MetaNetX MNXR100357

17. Hydrolysis of Prolylglycine, EC 3.4.13.18
   Glycylproline + Water ⇌ Glycine + L-proline  (cytosol)
   Genes: (B799_RS0100605 or map or B799_RS0104055 or WP_004278735.1) or B799_RS0117800 or B799_RS0108565
   MetaNetX MNXR100360

18. Hydrolysis of Glycyl-L-tyrosine, EC 3.4.11.23
   Glycyl-L-tyrosine + Water ⇌ Glycine + L-tyrosine  (cytosol)
   Genes: (B799_RS0100605 or map or B799_RS0104055 or WP_004278735.1) or B799_RS0117800 or B799_RS0108565
   MetaNetX MNXR29607

19. Gly-Cys aminopeptidase
   Gly-Cys + Water → L-cysteine + Glycine  (cytosol)
   Genes: (B799_RS0104055 or WP_004278735.1 or B799_RS0100605 or map) or B799_RS0117800 or B799_RS0108565
   MetaNetX MNXR29604

Subsystem: Peptide metabolism